Glycine, serine and threonine metabolism in an organism or community that the file does not name
Subsystem of bin48.mdl (vicru93/Community-scale-metabolic-modelling-in-AD), a genome-scale metabolic model of an organism or community that the file does not name. It holds 14 reactions and 22 genes.
The model file names no subsystems; reactions are grouped by the subsystem or pathway that their identifiers have in BiGG, VMH, KEGG or MetaCyc, so a group may be only a fragment of its pathway.

- ATP + L-Aspartate ⇌ ADP + 4-Phospho-L-aspartate in the cytosol. ATP:L-aspartate 4-phosphotransferase (EC 2.7.2.4), encoded by bin48.fa_assembly.RAST.CDS.742 and bin48.fa_assembly.RAST.CDS.975 and bin48.fa_assembly.RAST.CDS.742_mRNA and bin48.fa_assembly.RAST.CDS.1268.
- NAD + L-Homoserine ⇌ NADH + H+ + L-Aspartate4-semialdehyde in the cytosol. L-Homoserine:NAD+ oxidoreductase (EC 1.1.1.3), encoded by bin48.fa_assembly.RAST.CDS.975 and bin48.fa_assembly.RAST.CDS.1268.
- NADP + L-Homoserine ⇌ NADPH + H+ + L-Aspartate4-semialdehyde in the cytosol. L-Homoserine:NADP+ oxidoreductase (EC 1.1.1.3), encoded by bin48.fa_assembly.RAST.CDS.975 and bin48.fa_assembly.RAST.CDS.1268.
- H2O + O-Phospho-L-homoserine → Phosphate + L-Threonine in the cytosol. O-phospho-L-homoserine phosphate-lyase (adding water;L-threonine-forming) (EC 4.2.99.2, 4.2.3.1), encoded by bin48.fa_assembly.RAST.CDS.971 and bin48.fa_assembly.RAST.CDS.971_mRNA and bin48.fa_assembly.RAST.CDS.806_mRNA and bin48.fa_assembly.RAST.CDS.806.
- NAD + 3-Phosphoglycerate ⇌ NADH + H+ + 3-Phosphonooxypyruvate in the cytosol. 3-Phospho-D-glycerate:NAD+ 2-oxidoreductase (EC 1.1.1.95), encoded by bin48.fa_assembly.RAST.CDS.37 and bin48.fa_assembly.RAST.CDS.37_mRNA.
- 2-Oxoglutarate + phosphoserine ⇌ L-Glutamate + 3-Phosphonooxypyruvate in the cytosol. 3-Phosphoserine:2-oxoglutarate aminotransferase (EC 2.6.1.52), encoded by bin48.fa_assembly.RAST.CDS.38 and bin48.fa_assembly.RAST.CDS.38_mRNA.
- BET + Homocysteine → L-Methionine + Dimethylglycine in the cytosol. Trimethylaminoacetate:L-homosysteine S-methyltransferase (EC 2.1.1.5), no gene assigned.
- S-Adenosyl-homocysteine + H+ + Sarcosine → S-Adenosyl-L-methionine + Glycine in the cytosol. S-Adenosyl-L-methionine:glycine N-methyltransferase (EC 2.1.1.162, 2.1.1.156, 2.1.1.20), no gene assigned.
- Glycine + H+ + Lipoylprotein → CO2 + S-Aminomethyldihydrolipoylprotein in the cytosol. glycine:lipoylprotein oxidoreductase (decarboxylating and acceptor-aminomethylating) (EC 1.4.4.2), encoded by bin48.fa_assembly.RAST.CDS.212_mRNA and bin48.fa_assembly.RAST.CDS.212.
- Tetrahydrofolate + S-Aminomethyldihydrolipoylprotein → NH3 + 5-10-Methylenetetrahydrofolate + Dihydrolipolprotein in the cytosol. S-aminomethyldihydrolipoylprotein:(6S)-tetrahydrofolate aminomethyltransferase (ammonia-forming) (EC 2.1.2.10), encoded by bin48.fa_assembly.RAST.CDS.854 and bin48.fa_assembly.RAST.CDS.854_mRNA.
- NAD + Dihydrolipolprotein ⇌ NADH + H+ + Lipoylprotein in the cytosol. dihydrolipoylprotein:NAD+ oxidoreductase (EC 1.8.1.4), encoded by bin48.fa_assembly.RAST.CDS.76 and bin48.fa_assembly.RAST.CDS.76_mRNA.
- H2O + L-Cysteine → L-Serine + H+ + H2S in the cytosol. L-serine hydro-lyase (adding hydrogen sulfide, L-cysteine-forming) (EC 4.2.1.22), no gene assigned.
- L-Serine + Indoleglycerol phosphate → H2O + L-Tryptophan + Glyceraldehyde3-phosphate in the cytosol. L-serine hydro-lyase [adding 1-C-(indol-3-yl)glycerol 3-phosphate; L-tryptophan and glyceraldehyde-3-phosphate-forming] (EC 4.2.1.20), encoded by bin48.fa_assembly.RAST.CDS.522_mRNA and bin48.fa_assembly.RAST.CDS.522 and bin48.fa_assembly.RAST.CDS.472_mRNA and bin48.fa_assembly.RAST.CDS.472.
- NH3 + Glyoxalate + 2 H+ + 2 Cytochrome c2+ → H2O + Glycine + 2 Cytochrome c3+ in the cytosol. Glycine:ferricytochrome-c oxidoreductase (deaminating) (EC 1.4.2.1), no gene assigned.